One subsystem of blankName (saracardoso/Metabolic_Models), a genome-scale metabolic model of Homo sapiens: 7 reactions and 18 genes.

- acetoacetate + ATP + CoA => acetoacetyl-CoA + AMP + PPi in the cytosol. MAR01436 (EC 6.2.1.16), encoded by AACS. PMID 4073493. Closed in the default model.
- acetoacetyl-CoA + CoA => 2 acetyl-CoA in the cytosol. MAR01434 (EC 2.3.1.9), encoded by ACAT2. PMID 10064897, 10806397, 1121274, 11330060, 15733928, 1679347, 16927236, 17236799, 1735445, 1979337, 3194209, 6131897, 6378901, 7911016, 8241273. Closed in the default model.
- butyryl-CoA + FAD => crotonyl-CoA + FADH2 in the mitochondria. MAR03163 (EC 1.3.99.3), encoded by ACAD10 or ACADM or ACADS or ACAD8 or ACAD9 or ACADSB or ACAD11. PMID 13295225, 3597357. Closed in the default model.
- (R)-3-hydroxybutanoyl-CoA <=> crotonyl-CoA + H2O in the mitochondria. MAR07709 (EC 4.2.1.55), encoded by ECHDC2.
- (R)-3-hydroxybutanoate + NAD+ <=> acetoacetate + H+ + NADH in the mitochondria. MAR04461 (EC 1.1.1.30), encoded by BDH1 or BDH2. PMID 1639787, 3355176, 3705199, 475768, 719045, 7686368, 8608144, 8679568.
- acetoacetyl-CoA + acetyl-CoA + H2O => CoA + H+ + HMG-CoA in the peroxisome. MAR04604 (EC 2.3.3.10), encoded by HMGCS1. PMID 11087424, 11108725, 1358203, 7893153.
- 2-hydroxybutyrate + NAD+ <=> 2-oxobutyrate + H+ + NADH in the cytosol. MAR05351 (EC 1.1.1.27), encoded by LDHB or UEVLD or LDHC or LDHAL6A or LDHAL6B.

Genes: ACAT2, AACS, ACAD10, ACADM, ACADS, ACAD8, ACAD9, ACADSB, ACAD11, BDH1, BDH2, HMGCS1, LDHB, UEVLD, LDHC, LDHAL6A, LDHAL6B, ECHDC2

Subsystem: Butanoate metabolism